Plant polysaccharide degradation in Bifidobacterium animalis lactis CNCM I-2494
Subsystem of AGORA 1.03 Bifidobacterium animalis lactis CNCM I-2494, a genome-scale metabolic model of Bifidobacterium animalis lactis CNCM I-2494. It holds 6 reactions and 4 genes.

- Arabinotriose + 2 H2O => 3 L-arabinose in the extracellular space. arabinotriose arabinosidase, encoded by 1042403.6.peg.64.
- H2O + mannotriose (beta-1,4) <=> D-Galactose + Melibiose in the cytosol. Alpha-galactosidase (EC 3.2.1.22), encoded by 1042403.6.peg.1538 or 1042403.6.peg.1597.
- H2O + Stachyose <=> D-Galactose + Raffinose in the cytosol. a-galactosidase (stachyose), encoded by 1042403.6.peg.1538 or 1042403.6.peg.1597.
- H2O + Raffinose => D-Galactose + Sucrose in the cytosol. Raffinose galactohydrolase (EC 3.2.1, 3.2.1.22), encoded by 1042403.6.peg.1538 or 1042403.6.peg.1597.
- H2O + Sucrose => D-Fructose + D-glucose in the cytosol. sucrose hydrolyzing enzyme (EC 2.4.1.10, 2.4.1.4, 2.4.1.9), encoded by 1042403.6.peg.1589.
- H2O + Melibiose => D-Galactose + D-glucose in the cytosol. a-galactosidase (melibiose) (EC 3.2.1.22), encoded by 1042403.6.peg.1538 or 1042403.6.peg.1597.

Genes: 1042403.6.peg.64, 1042403.6.peg.1538, 1042403.6.peg.1597, 1042403.6.peg.1589